D-Alanine metabolism in Sphingobium japonicum (strain NBRC 101211 / UT26S)
Subsystem of Path2Models BMID000000140570, a genome-scale metabolic model of Sphingobium japonicum (strain NBRC 101211 / UT26S). It holds 3 reactions and 6 genes.
The model assigns no subsystems; reactions are grouped by the KEGG pathway of their KEGG reaction, so a group may be only a fragment of its pathway. Arrows are two-way because the pipeline did not curate directions.

reaction | equation | compartment | EC | gene rule | PMID
D-alanine:D-alanine ligase (ADP-forming) | H(+) + D-alanyl-D-alanine + ADP + phosphate ⇌ 2 D-alanine zwitterion + ATP | intracellular | 6.3.2.4 | SJA_C1_27880 or MetaCyc_GHEL_2839_MONOMER | -
D-Alanine:2-oxoglutarate aminotransferase | pyruvate + D-glutamate ⇌ D-alanine zwitterion + 2-oxoglutarate | intracellular | 2.6.1.21 | SJA_C1_01970 or MetaCyc_GHEL_205_MONOMER | -
alanine racemase | D-alanine zwitterion ⇌ L-alanine zwitterion | intracellular | 5.1.1.1 | SJA_C1_16990 or MetaCyc_GHEL_1726_MONOMER | -